Purine metabolism in Porphyromonas gingivalis AJW4
Subsystem of 1403336.3 (emmamglass/PATHGENN), a genome-scale metabolic model of Porphyromonas gingivalis AJW4. It holds 62 reactions and 53 genes.
The model file names no subsystems; reactions are grouped by the subsystem or pathway that their identifiers have in BiGG, VMH, KEGG or MetaCyc, so a group may be only a fragment of its pathway.
Gene identifiers with a prefix, such as bxy:BXY_10430, appear to be sequence matches in KEGG and can belong to other species.

reaction | equation | compartment | EC | gene rule | PMID
5'-Nucleotidase | H2O + AMP -> Adenosine + Phosphate | cytosol | 3.1.3.5 | bxy:BXY_10430 or acra:BSY15_3570 or pgi:PG_2163 or csh:Closa_3590 | -
Purine Nucleoside Phosphorylase | Phosphate + Adenosine <-> Adenine + Ribose 1-phosphate | cytosol | 2.4.2.1 | pgi:PG_0558 | -
Deoxyadenosine:orthophosphate ribosyltransferase | Adenine + deoxyribose-1-phosphate -> Phosphate + Deoxyadenosine | cytosol | 2.4.2.1 | pgi:PG_0558 | -
Amp Phosphoribohydrolase | H2O + AMP <-> alpha-D-Ribose 5-phosphate + Adenine | cytosol | 3.2.2.4 | pgi:PG_0948 | -
ADENPRIBOSYLTRAN-RXN | PRPP + Adenine -> PPi + AMP + H+ | cytosol | 2.4.2.7, 2.4.2.8 | pgi:PG_0792 | -
Inosine:Phosphate Alpha-D-Ribosyltransferase | HYXN + Ribose 1-phosphate -> Phosphate + Inosine | cytosol | 2.4.2.1, 2.4.2.15 | pgi:PG_0558 | -
5'-AMP nucleotidase | IMP + H2O <-> Inosine + Phosphate | cytosol | 3.1.3.5, 3.1.3.99 | bxy:BXY_10430 or acra:BSY15_3570 or pgi:PG_2163 or csh:Closa_3590 | -
Xanthosine:Orthophosphate Ribosyltransferase | XAN + Ribose 1-phosphate -> Phosphate + Xanthosine | cytosol | 2.4.2.-, 2.4.2.1 | pgi:PG_0558 | -
Purine Nucleoside Phosphorylase | Guanine + Ribose 1-phosphate -> Phosphate + Guanosine | cytosol | 2.4.2.1, 2.4.2.15 | pgi:PG_0558 | -
5'-AMP nucleotidase | H2O + GMP <-> Guanosine + Phosphate | cytosol | 3.1.3.5 | bxy:BXY_10430 or acra:BSY15_3570 or pgi:PG_2163 or csh:Closa_3590 | -
2'-Deoxyadenosine 5'-monophosphate phosphohydrolase | dAMP + H2O -> Deoxyadenosine + Phosphate | cytosol | 3.1.3.5 | bxy:BXY_10430 or acra:BSY15_3570 or pgi:PG_2163 or csh:Closa_3590 | -
2'-Deoxyguanosine 5'-diphosphate:oxidized-thioredoxin | GDP + trdrd <-> dGDP + H2O + trdox | cytosol | 1.17.4.1 | erb:A4V01_17815 or pgt:PGTDC60_1086 | -
Dgmp Phosphotransferase | ATP + H+ + dGMP <-> ADP + dGDP | cytosol | 2.7.4.12, 2.7.4.8 | pgi:PG_0512 | -
2'-Deoxyadenosine 5'-diphosphate:oxidized-thioredoxin | ADP + trdrd <-> dADP + H2O + trdox | cytosol | 1.17.4.1 | erb:A4V01_17815 or pgt:PGTDC60_1086 | -
Atp:Damp Phosphotransferase | ATP + H+ + dAMP <-> ADP + dADP | cytosol | 2.7.4.11, 2.7.4.3 | pgi:PG_0791 | -
Deoxyguanosine:orthophosphate ribosyltransferase | Guanine + deoxyribose-1-phosphate -> Phosphate + Deoxyguanosine | cytosol | 2.4.2.1, 2.4.2.4 | pgi:PG_0558 | -
dGTP triphosphohydrolase | H2O + dGTP <-> Deoxyguanosine + H+ + Triphosphate | cytosol | 3.1.5.1 | pgt:PGTDC60_0276 | -
Deoxyinosine:orthophosphate ribosyltransferase | HYXN + deoxyribose-1-phosphate -> Deoxyinosine + Phosphate | cytosol | 2.4.2.1, 2.4.2.4 | pgi:PG_0558 | -
Adenylokinase | ATP + AMP + H+ <-> 2 ADP | cytosol | 2.7.4.3 | pgi:PG_0791 | -
3.6.4.9-RXN | H2O + ATP -> ADP + Phosphate + H+ | cytosol | 3.6.1.15, 3.6.1.3, 3.6.1.5 | pgn:PGN_0492 or laj:A0128_13885 or enn:FRE64_03315 | -
2',3'-Cyclic GMP 3'-nucleotidohydrolase | 2',3'-Cyclic GMP + H2O <-> Gp + H+ | cytosol | 3.1.4.16 | pgt:PGTDC60_0446 | -
3'-nucleotidase (GMP) | H2O + Gp -> Phosphate + Guanosine | cytosol | 3.1.3.6 | pgt:PGTDC60_0446 | -
2',3'-Cyclic AMP 3'-nucleotidohydrolase | 2',3'-Cyclic AMP + H2O <-> 3'-AMP + H+ | cytosol | 3.1.4.16 | pgt:PGTDC60_0446 | -
3'-Adenosine monophosphate phosphohydrolase | H2O + 3'-AMP -> Phosphate + Adenosine | cytosol | 3.1.3.6 | pgt:PGTDC60_0446 | -
Phosphoribosylaminoimidazole-Succinocarboxamide Synthetase | 5'-Phosphoribosyl-4-carboxy-5-aminoimidazole + ATP + L-Aspartate -> ADP + Phosphate + 2 H+ + SAICAR | cytosol | 6.3.2.6 | pgn:PGN_0976 | -
6-N-(1,2-Dicarboxyethyl)Amp Amp-Lyase | SAICAR <-> AICAR + Fumarate | cytosol | 4.3.2.2 | pgi:PG_1123 | -
6-N-(1,2-dicarboxyethyl)AMP AMP-lyase | Adenylosuccinate <-> AMP + Fumarate | cytosol | 4.3.2.2 | pgi:PG_1123 | -
10-Formyltetrahydrofolate:5'-phosphoribosyl-5-amino-4- | 10-Formyltetrahydrofolate + AICAR <-> FAICAR + Tetrahydrofolate | cytosol | 2.1.2.3 | pgi:PG_1397 | -
Phosphoribosylglycinamide Formyltransferase | 10-Formyltetrahydrofolate + GAR <-> H+ + Tetrahydrofolate + N-Formyl-GAR | cytosol | 2.1.2.2 | pgn:PGN_1706 | -
Phosphoribosylformylglycinamidine Synthase | H2O + ATP + L-Glutamine + N-Formyl-GAR -> ADP + Phosphate + L-Glutamate + H+ + 5'-Phosphoribosylformylglycinamidine | cytosol | 6.3.5.3 | pgi:PG_0296 | -
Phosphoribosylformylglycinamidine Cyclo-Ligase | 5'-Phosphoribosylformylglycinamidine + ATP <-> AIR + ADP + Phosphate + H+ | cytosol | 6.3.3.1 | pgn:PGN_2023 | -
IMP 1,2-hydrolase (decyclizing) | FAICAR -> H2O + IMP | cytosol | 2.1.2.3, 3.5.4.10 | pgi:PG_1397 | -
IMP dehydrogenase | H2O + NAD + IMP <-> NADH + H+ + XMP | cytosol | 1.1.1.205 | pgi:PG_0523 or mig:Metig_1011 or tko:TK0194 | -
Gmp Synthetase | ATP + NH3 + XMP -> PPi + AMP + GMP + 3 H+ | cytosol | 6.3.4.1, 6.3.5.2 | pgi:PG_0589 | -
Guanylate Kinase | ATP + H+ + GMP <-> ADP + GDP | cytosol | 2.7.4.8 | pgi:PG_0512 | -
GMP synthase | H2O + ATP + L-Glutamine + XMP -> PPi + AMP + L-Glutamate + 3 H+ + GMP | cytosol | 6.3.5.2 | pgi:PG_0589 | -
Xanthosine 5'-Phosphate Phosphohydrolase | H2O + XMP -> Xanthosine + Phosphate | cytosol | 3.1.3.5 | bxy:BXY_10430 or acra:BSY15_3570 or pgi:PG_2163 or csh:Closa_3590 | -
ADENYLOSUCCINATE-SYNTHASE-RXN | GTP + L-Aspartate + IMP -> Phosphate + GDP + 2 H+ + Adenylosuccinate | cytosol | 6.3.4.4 | pgn:PGN_1504 | -
Adenylate Cyclase, Nucleus | ATP -> PPi + H+ + cAMP | cytosol | 4.6.1.1 | lfs:HFV01_24045 or pgt:PGTDC60_2196 or lep:Lepto7376_4199 | -
Adenosine 3',5'-Phosphate 5'-Nucleotidohydrolase, Nucleus | cAMP + H2O -> AMP + H+ | cytosol | 3.1.4.17, 3.1.4.53 | pms:KNP414_03441 | -
Guanylate Cyclase, Nucleus | GTP -> cGMP + PPi + H+ | cytosol | 4.6.1.1, 4.6.1.2 | lfs:HFV01_24045 or pgt:PGTDC60_2196 or lep:Lepto7376_4199 | -
Sulfate Adenylyltransferase | PPi + APS -> Sulfate + ATP | cytosol | 2.7.7.4 | cad:Curi_c25190 or noa:BKM31_10935 or bju:BJ6T_83700 or psey:GU243_10370 or asz:ASN_3690 or nde:NIDE0411 | -
Adenylylsulfate Kinase | ATP + APS <-> ADP + 3-phosphoadenylylsulfate + H+ | cytosol | 2.7.1.25 | cad:Curi_c25190 or noa:BKM31_10935 or bju:BJ6T_83700 or asz:ASN_3690 or nde:NIDE0411 | -
APS:ATP adenylyltransferase | ATP + APS -> AppppA + Sulfate + H+ | cytosol | 2.7.7.53 | mdu:MDUV_43190 or mets:DK389_12320 | -
ADP:ATP adenylyltransferase | ATP + ADP -> Phosphate + H+ + AppppA | cytosol | 2.7.7.53 | mdu:MDUV_43190 or mets:DK389_12320 | -
Bis(5'-Adenosyl)-Triphosphatase | ApppA + H2O -> ADP + AMP + H+ | cytosol | 3.6.1.29 | kba:A0U89_01885 | -
Glutamine Ribosylpyrophosphate 5-Phosphate Amidotransferase | H2O + L-Glutamine + PRPP -> 5-Phosphoribosylamine + PPi + L-Glutamate + H+ | cytosol | 2.4.2.14 | pgn:PGN_1445 or dpd:Deipe_0718 | -
Phosphoribosylglycinamide Synthetase | ATP + Glycine + 5-Phosphoribosylamine -> ADP + Phosphate + H+ + GAR | cytosol | 6.3.4.13 | pgi:PG_1360 | -
Gtp Diphosphokinase | ATP + GTP <-> AMP + 2 H+ + Guanosine 5'-triphosphate,3'-diphosphate | cytosol | 2.7.6.5 | pgn:PGN_0465 or pgi:PG_1808 | -
Guanosine-5'-Triphosphate,3'-Diphosphate Pyrophosphatase | Guanosine 5'-triphosphate,3'-diphosphate + H2O -> Guanosine 3',5'-bis(diphosphate) + Phosphate + H+ | cytosol | 3.6.1.11, 3.6.1.40 | pgt:PGTDC60_0562 or thet:F1847_00030 or tav:G4V39_10830 | -
Guanosine-3',5'-bis(diphosphate) 3'-pyrophosphohydrolase | H2O + Guanosine 3',5'-bis(diphosphate) -> PPi + GDP | cytosol | 3.1.7.2 | pgn:PGN_0465 or pgi:PG_1808 | -
2'-Deoxyinosine-5'-triphosphate pyrophosphohydrolase | dITP + H2O -> dIMP + PPi + 2 H+ | cytosol | 3.6.1.-, 3.6.1.19 | pgi:PG_1703 or pgt:PGTDC60_0698 | -
XTP pyrophosphohydrolase | XTP + H2O -> PPi + 2 H+ + XMP | cytosol | 3.6.1.-, 3.6.1.19, 3.6.1.66 | pgi:PG_1703 or pgt:PGTDC60_0698 | -
GTP diphosphohydrolase (diphosphate-forming) | H2O + GTP -> PPi + 2 H+ + GMP | cytosol | 3.6.1.19, 3.6.1.8 | pgi:PG_1703 or pgt:PGTDC60_0698 | -
2'-Deoxyguanosine 5'-triphosphate diphosphohydrolase | H2O + dGTP -> PPi + 2 H+ + dGMP | cytosol | 3.6.1.-, 3.6.1.19 | pgi:PG_1703 or pgt:PGTDC60_0698 | -
2'-Deoxyguanosine 5'-monophosphate phosphohydrolase | dGMP + H2O -> Deoxyguanosine + Phosphate | cytosol | 3.1.3.5 | bxy:BXY_10430 or acra:BSY15_3570 or pgi:PG_2163 or csh:Closa_3590 | -
Inosine 5'-triphosphate pyrophosphohydrolase | H2O + ITP -> PPi + 2 H+ + IMP | cytosol | 3.6.1.-, 3.6.1.19, 3.6.1.8 | pgi:PG_1703 or pgt:PGTDC60_0698 | -
Guanine Deaminase | H2O + H+ + Guanine -> NH3 + XAN | cytosol | 3.5.4.3 | pgt:PGTDC60_0572 | -
Xmp:Pyrophosphate Phosphoribosyltransferase | PRPP + XAN -> PPi + H+ + XMP | cytosol | 2.4.2.22, 2.4.2.8 | pgi:PG_2147 or pgi:PG_0792 | -
Diphosphate 5-Phospho-Alpha-D-Ribosyltransferase | PRPP + Guanine -> PPi + H+ + GMP | cytosol | 2.4.2.22, 2.4.2.7, 2.4.2.8 | pgi:PG_2147 or pgi:PG_0792 | -
5-carboxyamino-1-(5-phospho-D-ribosyl)imidazole carboxymutase | 5'-Phosphoribosyl-4-carboxy-5-aminoimidazole -> 5-phosphoribosyl-5-carboxyaminoimidazole + H+ | cytosol | 5.4.99.18 | pgi:PG_0951 | -
Hypoxanthine Phosphoribosyltransferase | PRPP + HYXN -> PPi + H+ + IMP | cytosol | 2.4.2.8 | pgi:PG_0792 | -